Pentose and glucuronate interconversions in Staphylococcus saprophyticus subsp. saprophyticus (strain ATCC 15305 / DSM 20229)
Subsystem of Path2Models BMID000000141366, a genome-scale metabolic model of Staphylococcus saprophyticus subsp. saprophyticus (strain ATCC 15305 / DSM 20229). It holds 9 reactions and 9 genes.
The model assigns no subsystems; reactions are grouped by the KEGG pathway of their KEGG reaction, so a group may be only a fragment of its pathway. Arrows are two-way because the pipeline did not curate directions.

reaction | equation | compartment | EC | gene rule | PMID
D-Ribulose-5-phosphate 3-epimerase | D-xylulose 5-phosphate(2-) <-> D-ribulose 5-phosphate(2-) | intracellular | 5.1.3.1 | rpe [SSP1550] | -
ATP:D-ribulose 5-phosphotransferase | H(+) + D-ribulose 5-phosphate(2-) + ADP <-> ATP + D-Ribulose | intracellular | 2.7.1.16, 2.7.1.47 | SSP_RS02735 [SSP0563] or SSP_RS10885 [SSP2178] | -
D-Ribitol-5-phosphate:NAD+ 2-oxidoreductase | H(+) + NADH(2-) + D-ribulose 5-phosphate(2-) <-> D-ribitol 5-phosphate(2-) + NAD(+) | intracellular | 1.1.1.137 | SSP_RS01720 [SSP0355] | -
D-Ribitol-5-phosphate:NADP+ 2-oxidoreductase | H(+) + D-ribulose 5-phosphate(2-) + NADPH <-> D-ribitol 5-phosphate(2-) + NADP(+) | intracellular | 1.1.1.137 | SSP_RS01720 [SSP0355] | -
2,5-dioxopentanoate:NADP+ 5-oxidoreductase | H2O + NADP(+) + 2,5-dioxopentanoate <-> 2 H(+) + 2-oxoglutarate + NADPH | intracellular | 1.2.1.-, 1.2.1.26, 1.2.1.3 | SSP_RS03765 [SSP0762] or SSP_RS04320 [SSP0871] | -
UDP-glucose:NAD+ 6-oxidoreductase | H2O + UDP-D-glucose(2-) + 2 NAD(+) <-> 3 H(+) + 2 NADH(2-) + UDP-alpha-D-glucuronate(3-) | intracellular | 1.1.1.22 | SSP_RS00345 [SSP0068] | -
ATP:L-ribulose 5-phosphotransferase | H(+) + ADP + L-ribulose 5-phosphate(2-) <-> L-Ribulose + ATP | intracellular | 2.7.1.16 | SSP_RS02735 [SSP0563] or SSP_RS10885 [SSP2178] | -
ATP:D-xylulose 5-phosphotransferase | H(+) + D-xylulose 5-phosphate(2-) + ADP <-> ATP + D-Xylulose | intracellular | 2.7.1.17 | xylB [SSP0365] or xylB [SSPP137] | -
UTP:alpha-D-glucose-1-phosphate uridylyltransferase | H(+) + diphosphate(3-) + UDP-D-glucose(2-) <-> H(+) + UTP (3-) + alpha-D-glucose 1-phosphate(2-) | intracellular | 2.7.7.9 | galU [SSP0059] or galU [SSP2021] | -